Chloroalkane and chloroalkene degradation - Paenibacillus polymyxa Sb3-1
KEGG pathway ppoy00625
Organism: Paenibacillus polymyxa Sb3-1 (Prokaryotes > Bacteria > Bacilli > Paenibacillus)
Genes are placed on KEGG's reference pathway by orthology. The organism may not use every step.
Class: Metabolism > Xenobiotics biodegradation and metabolism

Reactions:
  Chloroacetaldehyde => Chloroacetic acid. Chloroacetaldehyde + NAD+ + H2O <=> Chloroacetic acid + NADH + H+ (R05286, EC 1.2.1.3). Catalysed by aldehyde dehydrogenase (NAD+): RE92_11300.
  Chloroacetic acid => Glycolate. Chloroacetic acid + H2O <=> Glycolate + Hydrochloric acid (R05287, EC 3.8.1.2). Catalysed by 2-haloacid dehalogenase: RE92_00350.
  trans-3-Chloro-2-propene-1-ol => trans-3-Chloroallyl aldehyde. trans-3-Chloro-2-propene-1-ol + NAD+ <=> trans-3-Chloroallyl aldehyde + NADH + H+ (R05233, EC 1.1.1.1). Catalysed by S-(hydroxymethyl)glutathione dehydrogenase / alcohol dehydrogenase: RE92_12390; acetaldehyde dehydrogenase / alcohol dehydrogenase: RE92_21475; alcohol dehydrogenase, propanol-preferring: RE92_00075, adhP (RE92_10275).
  trans-3-Chloroallyl aldehyde => trans-3-Chloroacrylic acid. trans-3-Chloroallyl aldehyde + H2O <=> trans-3-Chloroacrylic acid + 2 H+ (R05237, EC 1.2.1.3). Catalysed by aldehyde dehydrogenase (NAD+): RE92_11300.
  cis-3-Chloro-2-propene-1-ol => cis-3-Chloroallyl aldehyde. cis-3-Chloro-2-propene-1-ol + NAD+ <=> cis-3-Chloroallyl aldehyde + NADH + H+ (R05234, EC 1.1.1.1). Catalysed by S-(hydroxymethyl)glutathione dehydrogenase / alcohol dehydrogenase: RE92_12390; acetaldehyde dehydrogenase / alcohol dehydrogenase: RE92_21475; alcohol dehydrogenase, propanol-preferring: RE92_00075, adhP.
  cis-3-Chloroallyl aldehyde => cis-3-Chloroacrylic acid. cis-3-Chloroallyl aldehyde + H2O <=> cis-3-Chloroacrylic acid + 2 H+ (R05238, EC 1.2.1.3). Catalysed by aldehyde dehydrogenase (NAD+): RE92_11300.
  Acetylene => Ethylene. Acetylene + Reduced ferredoxin + 2 H+ + ATP + H2O <=> Ethylene + Oxidized ferredoxin + ADP + Orthophosphate (R05496, EC 1.18.6.1). Catalysed by nitrogenase molybdenum-iron protein alpha chain: RE92_06760; nitrogenase iron protein NifH: nifH (RE92_06765); nitrogenase molybdenum-iron protein beta chain: RE92_06755.
